Glycolysis / Gluconeogenesis in an organism or community that the file does not name
Subsystem of CS_bin_14_pep (JianfengLiu1/Biohydrogen_GEMs_iMeta), a genome-scale metabolic model of an organism or community that the file does not name. It holds 15 reactions and 11 genes.
The model file names no subsystems; reactions are grouped by the subsystem or pathway that their identifiers have in BiGG, VMH, KEGG or MetaCyc, so a group may be only a fragment of its pathway.

reaction | equation | compartment | EC | gene rule | PMID
ENO: Enolase | D-Glycerate 2-phosphate <-> H2O + Phosphoenolpyruvate | cytosol | 4.2.1.11 | - | -
G1PP: Glucose-1-phosphatase | D-Glucose 1-phosphate + H2O -> D-Glucose + Phosphate | cytosol | 3.1.3.10 | CS_bin_14_GM000369 | -
HEX1: Hexokinase (D-glucose:ATP) | ATP + D-Glucose -> ADP + D-Glucose 6-phosphate + H+ | cytosol | 2.7.1.1, 2.7.1.2 | CS_bin_14_GM000394 | -
PGI: Glucose-6-phosphate isomerase | D-Glucose 6-phosphate <-> D-Fructose 6-phosphate | cytosol | 5.3.1.9 | - | -
PFK: Phosphofructokinase | ATP + D-Fructose 6-phosphate -> ADP + D-Fructose 1,6-bisphosphate + H+ | cytosol | 2.7.1.11 | CS_bin_14_GM000866 | -
FBA: Fructose-bisphosphate aldolase | D-Fructose 1,6-bisphosphate <-> Dihydroxyacetone phosphate + Glyceraldehyde 3-phosphate | cytosol | 4.1.2.13 | CS_bin_14_GM000016 | -
TPI: Triose-phosphate isomerase | Dihydroxyacetone phosphate <-> Glyceraldehyde 3-phosphate | cytosol | 5.3.1.1 | CS_bin_14_GM000011 | -
GAPD: Glyceraldehyde-3-phosphate dehydrogenase | Glyceraldehyde 3-phosphate + NAD+ + Phosphate <-> 3-Phospho-D-glyceroyl phosphate + H+ + NADH | cytosol | 1.2.1.12, 1.2.1.59 | CS_bin_14_GM000149 | -
GAPDi_nadp: Glyceraldehyde-3-phosphate dehydrogenase (NAD(P)+) (phosphorylating) | 3-Phospho-D-glyceroyl phosphate + H+ + NADPH -> Glyceraldehyde 3-phosphate + NADP+ + Phosphate | cytosol | 1.2.1.13, 1.2.1.59 | CS_bin_14_GM000149 | -
PGK: Phosphoglycerate kinase | 3-Phospho-D-glycerate + ATP <-> 3-Phospho-D-glyceroyl phosphate + ADP | cytosol | 2.7.2.3 | CS_bin_14_GM000011 | -
FBP: Fructose-bisphosphatase | D-Fructose 1,6-bisphosphate + H2O -> D-Fructose 6-phosphate + Phosphate | cytosol | 3.1.3.11 | CS_bin_14_GM000369 | -
PDH: Pyruvate dehydrogenase | CoA + NAD+ + Pyruvate -> Acetyl-CoA + CO2 + NADH | cytosol | 1.2.1.51, 1.2.4.1, 1.8.1.4, 2.3.1.12 | CS_bin_14_GM000009 | -
PGM: Phosphoglycerate mutase | D-Glycerate 2-phosphate <-> 3-Phospho-D-glycerate | cytosol | 5.4.2.1, 5.4.2.11, 5.4.2.12 | CS_bin_14_GM000821 | -
POR_syn: Pyruvate-ferredoxin oxidoreductase | CoA + 2 Oxidized ferredoxin + Pyruvate -> Acetyl-CoA + CO2 + 2 Reduced ferredoxin + H+ | cytosol | 1.2.7.1, 1.2.7.11 | CS_bin_14_GM000996 and CS_bin_14_GM001465 | -
PPS: Phosphoenolpyruvate synthase | ATP + H2O + Pyruvate -> AMP + 2 H+ + Phosphoenolpyruvate + Phosphate | cytosol | 2.7.9.2 | CS_bin_14_GM001085 | -